A KEGG organism pathway
Organism: Streptomyces cyanogenus (Prokaryotes > Bacteria > Actinomycetota > Streptomyces) (part 8 of 9)
Derived from the reference map by orthology, which does not show that the pathway is active here.

Further reactions:
- meso-2,6-Diaminoheptanedioate <=> UDP-N-acetylmuramoyl-L-alanyl-gamma-D-glutamyl-meso-2,6-diaminopimelate. ATP + UDP-N-acetylmuramoyl-L-alanyl-D-glutamate + meso-2,6-Diaminoheptanedioate <=> ADP + Orthophosphate + UDP-N-acetylmuramoyl-L-alanyl-gamma-D-glutamyl-meso-2,6-diaminopimelate (R02788, EC 6.3.2.13). Catalysed by UDP-N-acetylmuramoyl-L-alanyl-D-glutamate--2,6-diaminopimelate ligase: murE (S1361_11500).
- UDP-N-acetylmuramoyl-L-alanyl-gamma-D-glutamyl-meso-2,6-diaminopimelate <=> UDP-N-acetylmuramoyl-L-alanyl-D-glutamyl-6-carboxy-L-lysyl-D-alanyl-D-alanine. ATP + UDP-N-acetylmuramoyl-L-alanyl-gamma-D-glutamyl-meso-2,6-diaminopimelate + D-Alanyl-D-alanine <=> ADP + Orthophosphate + UDP-N-acetylmuramoyl-L-alanyl-D-glutamyl-6-carboxy-L-lysyl-D-alanyl-D-alanine (R04617, EC 6.3.2.10). Catalysed by UDP-N-acetylmuramoyl-tripeptide--D-alanyl-D-alanine ligase: murF (S1361_11495).
- UDP-N-acetylmuramoyl-L-alanyl-D-glutamyl-6-carboxy-L-lysyl-D-alanyl-D-alanine <=> Undecaprenyl-diphospho-N-acetylmuramoyl-L-alanyl-D-glutamyl-meso-2,6-diaminopimeloyl-D-alanyl-D-alanine. UDP-N-acetylmuramoyl-L-alanyl-D-glutamyl-6-carboxy-L-lysyl-D-alanyl-D-alanine + di-trans,poly-cis-Undecaprenyl phosphate <=> UMP + Undecaprenyl-diphospho-N-acetylmuramoyl-L-alanyl-D-glutamyl-meso-2,6-diaminopimeloyl-D-alanyl-D-alanine (R05630, EC 2.7.8.13). Catalysed by phospho-N-acetylmuramoyl-pentapeptide-transferase: mraY (S1361_11490).
- Undecaprenyl-diphospho-N-acetylmuramoyl-L-alanyl-D-glutamyl-meso-2,6-diaminopimeloyl-D-alanyl-D-alanine <=> Undecaprenyl-diphospho-N-acetylmuramoyl-(N-acetylglucosamine)-L-alanyl-D-glutamyl-meso-2,6-diaminopimeloyl-D-alanyl-D-alanine. Undecaprenyl-diphospho-N-acetylmuramoyl-L-alanyl-D-glutamyl-meso-2,6-diaminopimeloyl-D-alanyl-D-alanine + UDP-N-acetyl-alpha-D-glucosamine <=> Undecaprenyl-diphospho-N-acetylmuramoyl-(N-acetylglucosamine)-L-alanyl-D-glutamyl-meso-2,6-diaminopimeloyl-D-alanyl-D-alanine + UDP (R05032, EC 2.4.1.227). Catalysed by UDP-N-acetylglucosamine--N-acetylmuramyl-(pentapeptide) pyrophosphoryl-undecaprenol N-acetylglucosamine transferase: murG (S1361_11475).
- Sucrose <=> D-Glucose + D-Fructose. Sucrose + H2O <=> D-Fructose + D-Glucose (R00801, EC 3.2.1.20, 3.2.1.26). Catalysed by alpha-glucosidase: malL1 (S1361_06050), yicI1 (S1361_07675), malL2 (S1361_10640), malL3 (S1361_12235), malL4 (S1361_20855), malL5 (S1361_33005); beta-fructofuranosidase: sacA (S1361_02835).
- alpha,alpha-Trehalose <=> D-Glucose. alpha,alpha-Trehalose + Orthophosphate <=> D-Glucose + beta-D-Glucose 1-phosphate (R02727, EC 2.4.1.64). Catalysed by alpha,alpha-trehalose phosphorylase: treP1 (S1361_04825), treP2 (S1361_35720).
- UDP-glucose <=> alpha,alpha'-Trehalose 6-phosphate. UDP-glucose + alpha-D-Glucose 6-phosphate <=> UDP + alpha,alpha'-Trehalose 6-phosphate (R02737, EC 2.4.1.15). Catalysed by trehalose 6-phosphate synthase: otsA (S1361_18245).
- alpha,alpha'-Trehalose 6-phosphate <=> alpha,alpha-Trehalose. alpha,alpha'-Trehalose 6-phosphate + H2O <=> alpha,alpha-Trehalose + Orthophosphate (R02778, EC 3.1.3.12). Catalysed by trehalose 6-phosphate phosphatase: otsB (S1361_18250).
- Cellulose <=> Cellobiose. Cellulose + H2O <=> Cellulose + Cellobiose (R02886, EC 3.2.1.91). Catalysed by cellulose 1,4-beta-cellobiosidase: cbhA1 (S1361_02140), cbhA3 (S1361_32555).
- Cellobiose <=> D-Glucose. Cellobiose + H2O <=> 2 D-Glucose (R00306, EC 3.2.1.21). Catalysed by beta-glucosidase: bglB, bglX2; beta-glucosidase: bglA1, S1361_15320, bglA2.
- Cellodextrin <=> Cellobiose. Cellodextrin + (n-2) H2O <=> (n-2) D-Glucose + Cellobiose (R02887, EC 3.2.1.21). Catalysed by beta-glucosidase: bglB, bglX2; beta-glucosidase: bglA1, S1361_15320, bglA2.
- Cellodextrin <=> Cellobiose (R11308, EC 3.2.1.91). Catalysed by cellulose 1,4-beta-cellobiosidase: cbhA1, cbhA3.
- beta-D-Glucoside <=> D-Glucose. beta-D-Glucoside + H2O <=> D-Glucose + ROH (R03527, EC 3.2.1.21). Catalysed by beta-glucosidase: bglB, bglX2; beta-glucosidase: bglA1, S1361_15320, bglA2.
- D-Glucuronolactone <=> D-Glucarate. D-Glucuronolactone + NAD+ + 2 H2O <=> D-Glucarate + NADH + H+ (R02957, EC 1.2.1.3). Catalysed by aldehyde dehydrogenase (NAD+): ald1, alkH, S1361_09435, geoB1, yfmT, aldA.
- D-Glucarate <=> 5-Dehydro-4-deoxy-D-glucarate. D-Glucarate <=> 5-Dehydro-4-deoxy-D-glucarate + H2O (R02752, EC 4.2.1.40). Catalysed by glucarate dehydratase: gudD (S1361_13925).
- 5-Dehydro-4-deoxy-D-glucarate <=> 2,5-Dioxopentanoate. 5-Dehydro-4-deoxy-D-glucarate <=> 2,5-Dioxopentanoate + H2O + CO2 (R02279, EC 4.2.1.41). Catalysed by 5-dehydro-4-deoxyglucarate dehydratase: S1361_10365.
- D-Glucarate <=> 2-Dehydro-3-deoxy-D-glucarate. D-Glucarate <=> 2-Dehydro-3-deoxy-D-glucarate + H2O (R08056, EC 4.2.1.40). Catalysed by glucarate dehydratase: gudD.
- O-Succinyl-L-homoserine <=> 2-Oxobutanoate. O-Succinyl-L-homoserine + H2O <=> 2-Oxobutanoate + Succinate + Ammonia (R00999, EC 2.5.1.48). Catalysed by cystathionine gamma-synthase: metB2.
- O-Succinyl-L-homoserine <=> L-Homocysteine. O-Succinyl-L-homoserine + Hydrogen sulfide <=> L-Homocysteine + Succinate (R01288, EC 2.5.1.48). Catalysed by cystathionine gamma-synthase: metB2.
- Indole-3-acetaldehyde <=> Indole-3-acetate. Indole-3-acetaldehyde + NAD+ + H2O <=> Indole-3-acetate + NADH + H+ (R02678, EC 1.2.1.3). Catalysed by aldehyde dehydrogenase (NAD+): ald1, alkH, S1361_09435, geoB1, yfmT, aldA.
- (Indol-3-yl)acetamide <=> Indole-3-acetate. (Indol-3-yl)acetamide + H2O <=> Indole-3-acetate + Ammonia (R03096, EC 3.5.1.4). Catalysed by amidase: aam, gatA2.
- L-Formylkynurenine <=> Formylanthranilate. L-Formylkynurenine + H2O <=> Formylanthranilate + L-Alanine (R03936, EC 3.7.1.3). Catalysed by kynureninase: kynU.
- Anthranilate <=> L-Kynurenine. L-Kynurenine + H2O <=> Anthranilate + L-Alanine (R00987, EC 3.7.1.3). Catalysed by kynureninase: kynU.
- 2-Aminophenol <=> 2-Aminophenoxazin-3-one. 4 2-Aminophenol + 3 Oxygen <=> 2 2-Aminophenoxazin-3-one + 6 H2O (R00074, EC 1.10.3.4). Catalysed by o-aminophenol oxidase: phsA (S1361_30405).
- 3-Hydroxyanthranilate <=> Cinnavalininate. 2 3-Hydroxyanthranilate + 4 Oxygen <=> Cinnavalininate + 2 Superoxide + 2 Hydrogen peroxide + 2 H+ (R02670, EC 1.11.1.21, 1.11.1.6). Catalysed by catalase: bca1 (S1361_25805), bca2 (S1361_31005), katE (S1361_36030); catalase-peroxidase: katG1, katG2.
- Nicotinate D-ribonucleotide <=> Nicotinate. Nicotinate D-ribonucleotide + Diphosphate + ADP + Orthophosphate <=> Nicotinate + 5-Phospho-alpha-D-ribose 1-diphosphate + ATP + H2O + H+ (R01724, EC 6.3.4.21). Catalysed by nicotinate phosphoribosyltransferase: pncB1 (S1361_15760).
- Nicotinate <=> Nicotinamide. Nicotinamide + H2O <=> Nicotinate + Ammonia (R01268, EC 3.5.1.19). Catalysed by nicotinamidase/pyrazinamidase: S1361_15765.
- Nicotinate D-ribonucleotide <=> Deamino-NAD+. Deamino-NAD+ + H2O <=> AMP + Nicotinate D-ribonucleotide (R03004, EC 3.6.1.22). Catalysed by NAD+ diphosphatase: nudC (S1361_25685).
- Nicotinate D-ribonucleotide <=> Nicotinate D-ribonucleoside. Nicotinate D-ribonucleotide + H2O <=> Nicotinate D-ribonucleoside + Orthophosphate (R03346, EC 3.1.3.5). Catalysed by 5'-nucleotidase: yhcR; 5'-nucleotidase: nagD.
- Nicotinate D-ribonucleoside <=> Nicotinate. Nicotinate D-ribonucleoside + Orthophosphate <=> Nicotinate + alpha-D-Ribose 1-phosphate + H+ (R02295, EC 2.4.2.1). Catalysed by purine-nucleoside phosphorylase: punA.
- NAD+ <=> NADP+. ATP + NAD+ <=> ADP + NADP+ (R00104, EC 2.7.1.23). Catalysed by NAD+ kinase: ppnK1 (S1361_04145), ppnK2 (S1361_09810).
- NAD+ <=> Nicotinamide. NAD+ + Histone N6-acetyl-L-lysine + H2O <=> Nicotinamide + Histone-L-lysine + O-Acetyl-ADP-ribose + H+ (R10633, EC 2.3.1.286). Catalysed by NAD-dependent protein deacetylase/lipoamidase: cobB2 (S1361_32205).
- NAD+ <=> Nicotinamide. NAD+ + Protein N6-acetyl-L-lysine + H2O <=> Nicotinamide + Protein lysine + O-Acetyl-ADP-ribose + H+ (R10634, EC 2.3.1.286). Catalysed by NAD-dependent protein deacetylase/lipoamidase: cobB2.
- dGDP <=> dGTP. dGTP + Pyruvate <=> dGDP + Phosphoenolpyruvate (R01858, EC 2.7.1.40). Catalysed by pyruvate kinase: pyk1, pyk2.
- dGDP <=> dGMP. ATP + dGMP <=> ADP + dGDP (R02090, EC 2.7.4.8). Catalysed by guanylate kinase: gmk.
- dCDP <=> dCMP. ATP + dCMP <=> ADP + dCDP (R01665, EC 2.7.4.25). Catalysed by CMP/dCMP kinase: cmk.
- 4-Methyl-2-oxopentanoate <=> L-Leucine. L-Leucine + H2O + NAD+ <=> 4-Methyl-2-oxopentanoate + Ammonia + NADH + H+ (R01088, EC 1.4.1.9). Catalysed by leucine dehydrogenase: ldh.
- Links Enzyme N6-(lipoyl)lysine + 4-Methyl-2-oxopentanoate and [Dihydrolipoyllysine-residue (2-methylpropanoyl)transferase] S-(3-methylbutanoyl)dihydrolipoyllysine. 4-Methyl-2-oxopentanoate + Enzyme N6-(lipoyl)lysine <=> [Dihydrolipoyllysine-residue (2-methylpropanoyl)transferase] S-(3-methylbutanoyl)dihydrolipoyllysine + CO2 (R01702, EC 1.2.4.4). Catalysed by 2-oxoisovalerate dehydrogenase E1 component subunit alpha: bkdA1, bkdA2; 2-oxoisovalerate dehydrogenase E1 component subunit beta: bkdB1, bkdB3.
- GDP-mannose <=> GDP-D-mannuronate. GDP-mannose + H2O + 2 NAD+ <=> GDP-D-mannuronate + 2 NADH + 2 H+ (R00880, EC 1.1.1.132). Catalysed by GDP-mannose 6-dehydrogenase: algD (S1361_04630).
- L-Alanine <=> Pyruvate. L-Alanine + NAD+ + H2O <=> Pyruvate + Ammonia + NADH + H+ (R00396, EC 1.4.1.1). Catalysed by alanine dehydrogenase: ald2 (S1361_09765).
- L-Alanine <=> D-Alanine (R00401, EC 5.1.1.1). Catalysed by alanine racemase: alr (S1361_23660).
- Formate <=> CO2. Formate + NAD+ <=> H+ + CO2 + NADH (R00519, EC 1.17.1.9). Catalysed by formate dehydrogenase major subunit: fdhA2 (S1361_02565), fdoG (S1361_02570); formate dehydrogenase iron-sulfur subunit: fdnH (S1361_02555); formate dehydrogenase subunit gamma: fdnI (S1361_09285).
- L-Citrulline <=> L-Arginine. L-Arginine + H2O <=> L-Citrulline + Ammonia (R00552, EC 3.5.3.6). Catalysed by arginine deiminase: arcA1 (S1361_29655), arcA2 (S1361_31865).
- 4-Guanidinobutanamide <=> 4-Guanidinobutanoate. 4-Guanidinobutanamide + H2O <=> 4-Guanidinobutanoate + Ammonia (R03180, EC 3.5.1.4). Catalysed by amidase: aam, gatA2.
- D-Arginine <=> 5-Guanidino-2-oxopentanoate. D-Arginine + H2O + Oxygen <=> 5-Guanidino-2-oxopentanoate + Ammonia + Hydrogen peroxide (R02923, EC 1.4.3.3). Catalysed by D-amino-acid oxidase: S1361_33185.
- Indole <=> L-Tryptophan. L-Serine + Indole <=> L-Tryptophan + H2O (R00674, EC 4.2.1.20). Catalysed by tryptophan synthase alpha chain: trpA; tryptophan synthase beta chain: trpB2; tryptophan synthase beta chain: trpB1.
- Pyridoxal phosphate <=> Pyridoxamine phosphate. Pyridoxamine phosphate + H2O + Oxygen <=> Pyridoxal phosphate + Ammonia + Hydrogen peroxide (R00277, EC 1.4.3.5). Catalysed by pyridoxamine 5'-phosphate oxidase: pdxH1, pdxH2.
- D-Gluconic acid <=> 6-Phospho-D-gluconate. ATP + D-Gluconic acid <=> ADP + 6-Phospho-D-gluconate (R01737, EC 2.7.1.12). Catalysed by gluconokinase: gntK (S1361_09275).
- O-Phospho-L-serine <=> L-Cysteine. O-Phospho-L-serine + Hydrogen sulfide <=> L-Cysteine + Orthophosphate (R07274, EC 2.5.1.47). Catalysed by cysteine synthase: sbnA1.
- Tryptamine <=> Indole-3-acetaldehyde. Tryptamine + H2O + Oxygen <=> Indole-3-acetaldehyde + Ammonia + Hydrogen peroxide (R02173, EC 1.4.3.4). Catalysed by monoamine oxidase: rebO.
- 3-Hydroxy-9,10-secoandrosta-1,3,5(10)-triene-9,17-dione <=> 3,4-Dihydroxy-9,10-secoandrosta-1,3,5(10)-triene-9,17-dione. 3-Hydroxy-9,10-secoandrosta-1,3,5(10)-triene-9,17-dione + Reduced FMN + Oxygen <=> 3,4-Dihydroxy-9,10-secoandrosta-1,3,5(10)-triene-9,17-dione + FMN + H2O (R09819, EC 1.14.14.12). Catalysed by 3-hydroxy-9,10-secoandrosta-1,3,5(10)-triene-9,17-dione monooxygenase reductase component: hsaB1 (S1361_17690).
- 3-[(3aS,4S,7aS)-7a-Methyl-1,5-dioxo-octahydro-1H-inden-4-yl]propanoate <=> 3-[(3aS,4S,7aS)-7a-Methyl-1,5-dioxo-octahydro-1H-inden-4-yl]propanoyl-CoA. ATP + 3-[(3aS,4S,7aS)-7a-Methyl-1,5-dioxo-octahydro-1H-inden-4-yl]propanoate + CoA <=> AMP + Diphosphate + 3-[(3aS,4S,7aS)-7a-Methyl-1,5-dioxo-octahydro-1H-inden-4-yl]propanoyl-CoA (R10769, EC 6.2.1.41). Catalysed by HIP---CoA ligase: lcfB6 (S1361_17585).
- Thymine <=> Thymidine. Thymidine + Orthophosphate <=> Thymine + 2-Deoxy-D-ribose 1-phosphate (R01570, EC 2.4.2.4). Catalysed by thymidine phosphorylase: pdp (S1361_24440).
- Thymidine <=> dTMP. ATP + Thymidine <=> ADP + dTMP (R01567, EC 2.7.1.21). Catalysed by thymidine kinase: tdk (S1361_29020).
- dTTP <=> dTMP. dTTP + H2O <=> dTMP + Diphosphate (R11323, EC 3.6.1.-). Catalysed by nucleoside triphosphate pyrophosphatase: maf.
- Thymidine <=> dTMP. dTMP + H2O <=> Thymidine + Orthophosphate (R01569, EC 3.1.3.5). Catalysed by 5'-nucleotidase: yhcR; 5'-nucleotidase: nagD.
- 7,8-Diaminononanoate <=> 8-Amino-7-(carboxyamino)nonanoate. 7,8-Diaminononanoate + CO2 <=> 8-Amino-7-(carboxyamino)nonanoate (R12933, EC 6.3.3.3). Catalysed by dethiobiotin synthetase: bioD.
- 3-Hydroxypimeloyl-CoA <=> 3-Oxopimeloyl-CoA. 3-Hydroxypimeloyl-CoA + NAD+ <=> 3-Oxopimeloyl-CoA + NADH + H+ (R05305, EC 1.1.1.35). Catalysed by 3-hydroxyacyl-CoA dehydrogenase / enoyl-CoA hydratase / 3-hydroxybutyryl-CoA epimerase: fadJ2.
- 3-Oxopimeloyl-CoA <=> Glutaryl-CoA. 3-Oxopimeloyl-CoA + CoA <=> Glutaryl-CoA + Acetyl-CoA (R05586, EC 2.3.1.16). Catalysed by acetyl-CoA acyltransferase: fadA1, pcaF1, fadA3, fadA2, paaJ.
- Biotin <=> Biotinyl-5'-AMP. ATP + Biotin <=> Diphosphate + Biotinyl-5'-AMP (R01074, EC 6.3.4.15). Catalysed by BirA family transcriptional regulator, biotin operon repressor / biotin---[acetyl-CoA-carboxylase] ligase: birA2 (S1361_24595).
- Biotinyl-5'-AMP <=> Holo-[carboxylase]. Biotinyl-5'-AMP + Apo-[carboxylase] <=> AMP + Holo-[carboxylase] (R05145, EC 6.3.4.15). Catalysed by BirA family transcriptional regulator, biotin operon repressor / biotin---[acetyl-CoA-carboxylase] ligase: birA2.
- Urea <=> HCO3-. Urea + 2 H2O <=> HCO3- + 2 Ammonia (R13420, EC 3.5.1.5). Catalysed by urease subunit alpha: ureC1 (S1361_06850), ureC2 (S1361_27415); urease subunit beta: ureB (S1361_06855); urease subunit gamma: ureA1 (S1361_06860); urease subunit gamma/beta: ureA2 (S1361_27410).
- HCO3- <=> CO2. HCO3- + H+ <=> CO2 + H2O (R10092, EC 4.2.1.1). Catalysed by carbonic anhydrase: mtcA1 (S1361_01825), mtcA2 (S1361_01875), mtcA3 (S1361_11520), cynT1 (S1361_21685), cynT2 (S1361_30280).
- ADP-glucose <=> alpha-Maltose 1-phosphate. ADP-glucose + D-Glucose 1-phosphate <=> ADP + alpha-Maltose 1-phosphate (R11530, EC 2.4.1.342). Catalysed by alpha-maltose-1-phosphate synthase: glgA (S1361_34440).
- alpha-Maltose 1-phosphate <=> Amylose. alpha-Maltose 1-phosphate + Amylose(n) <=> Orthophosphate + Amylose(n+2) (R09994, EC 2.4.99.16). Catalysed by starch synthase (maltosyl-transferring): glgE1 (S1361_02945), glgE2 (S1361_26900).
- Starch <=> Dextrin. Starch <=> Dextrin + Maltose (R02112, EC 3.2.1.1). Catalysed by alpha-amylase: aml (S1361_12230); maltose alpha-D-glucosyltransferase / alpha-amylase: treS1 (S1361_02950), treS2 (S1361_26895).
- Maltodextrin <=> Maltose. Maltodextrin + H2O <=> Maltose (R11262, EC 3.2.1.1). Catalysed by alpha-amylase: aml; maltose alpha-D-glucosyltransferase / alpha-amylase: treS1, treS2.
- Maltose <=> D-Glucose. Maltose + H2O <=> 2 D-Glucose (R00028, EC 3.2.1.20). Catalysed by alpha-glucosidase: malL1, yicI1, malL2, malL3, malL4, malL5.
- Maltose <=> alpha,alpha-Trehalose (R01557, EC 5.4.99.16). Catalysed by maltose alpha-D-glucosyltransferase / alpha-amylase: treS1, treS2.
- Maltose <=> D-Glucose. Amylose + n D-Glucose <=> n Maltose (R05196, EC 2.4.1.25). Catalysed by 4-alpha-glucanotransferase: malQ.
- Maltose <=> alpha-Maltose 1-phosphate. ATP + Maltose <=> ADP + alpha-Maltose 1-phosphate (R09945, EC 2.7.1.175). Catalysed by maltokinase: mak1 (S1361_02955), mak2 (S1361_26890).
- 6-Pyruvoyltetrahydropterin <=> 6-Lactoyl-5,6,7,8-tetrahydropterin. 6-Lactoyl-5,6,7,8-tetrahydropterin + NADP+ <=> 6-Pyruvoyltetrahydropterin + NADPH + H+ (R04285, EC 1.1.1.184). Catalysed by carbonyl reductase 1: fabG15 (S1361_36620).
- 7,8-Dihydrobiopterin <=> Sepiapterin. 7,8-Dihydrobiopterin + NADP+ <=> Sepiapterin + NADPH + H+ (R02975, EC 1.1.1.184). Catalysed by carbonyl reductase 1: fabG15.
- 4a-Hydroxytetrahydrobiopterin <=> Dihydrobiopterin. 4a-Hydroxytetrahydrobiopterin <=> Dihydrobiopterin + H2O (R04734, EC 4.2.1.96). Catalysed by 4a-hydroxytetrahydrobiopterin dehydratase: S1361_32530.
- Naringenin <=> Naringenin 7-O-beta-D-glucoside. Naringenin 7-O-beta-D-glucoside + H2O <=> Naringenin + beta-D-Glucose (R13081, EC 3.2.1.21). Catalysed by beta-glucosidase: bglB, bglX2; beta-glucosidase: bglA1, S1361_15320, bglA2.
- Tyramine <=> 4-Hydroxyphenylacetaldehyde. Tyramine + H2O + Oxygen <=> 4-Hydroxyphenylacetaldehyde + Ammonia + Hydrogen peroxide (R02382, EC 1.4.3.21, 1.4.3.4). Catalysed by monoamine oxidase: rebO; primary-amine oxidase: maoI.
- L-2,4-Diaminobutanoate <=> 1,3-Diaminopropane. L-2,4-Diaminobutanoate <=> 1,3-Diaminopropane + CO2 (R07650, EC 4.1.1.86). Catalysed by L-2,4-diaminobutyrate decarboxylase: ddc1 (S1361_11080), ddc2.
- 1,3-Diaminopropane <=> 3-Aminopropanal. 1,3-Diaminopropane + Oxygen + H2O <=> 3-Aminopropanal + Ammonia + Hydrogen peroxide (R03139, EC 1.4.3.21). Catalysed by primary-amine oxidase: maoI.
- Ectoine <=> 5-Hydroxyectoine. Ectoine + 2-Oxoglutarate + Oxygen <=> 5-Hydroxyectoine + Succinate + CO2 (R08050, EC 1.14.11.55). Catalysed by ectoine hydroxylase: S1361_10250.
- (S)-4-Hydroxymandelonitrile <=> Dhurrin. Dhurrin + H2O <=> (S)-4-Hydroxymandelonitrile + beta-D-Glucose (R10035, EC 3.2.1.21). Catalysed by beta-glucosidase: bglB, bglX2; beta-glucosidase: bglA1, S1361_15320, bglA2.
- N-Acylsphingosine <=> Glucosylceramide. Glucosylceramide + H2O <=> D-Glucose + N-Acylsphingosine (R01498, EC 3.2.1.45). Catalysed by glucosylceramidase: S1361_27450.
- Galactosylceramide <=> GM4. Galactosylceramide + N-Acetylneuraminate <=> GM4 + H2O (R04018, EC 3.2.1.18). Catalysed by sialidase-1: nedA1 (S1361_12430), nedA2 (S1361_13800), nedA3 (S1361_32615).
- Reduced FMN <=> FMN. Reduced FMN + NADP+ <=> FMN + NADPH + H+ (R05706, EC 1.5.1.38). Catalysed by FMN reductase: ssuE, S1361_22585.
- Reduced FMN <=> Prenylated FMNH2. Dimethylallyl phosphate + Reduced FMN <=> Prenylated FMNH2 + Orthophosphate (R11225, EC 2.5.1.129). Catalysed by flavin prenyltransferase: S1361_22785.
- Formaldehyde <=> Formate. Formaldehyde + NAD+ + H2O <=> Formate + NADH + H+ (R00604, EC 1.2.1.46). Catalysed by glutathione-independent formaldehyde dehydrogenase: fdhA1 (S1361_01855), fdhA3 (S1361_21065).
- S-(Hydroxymethyl)glutathione <=> S-Formylglutathione. S-(Hydroxymethyl)glutathione + NAD+ <=> S-Formylglutathione + NADH + H+ (R06983, EC 1.1.1.284). Catalysed by S-(hydroxymethyl)glutathione dehydrogenase / alcohol dehydrogenase: S1361_09430, S1361_12735.
- D-Galacturonate <=> D-Galactaro-1,5-lactone. D-Galacturonate + NAD+ <=> D-Galactaro-1,5-lactone + NADH + H+ (R10841, EC 1.1.1.203). Catalysed by uronate dehydrogenase: S1361_10370.
- Dopamine <=> 3,4-Dihydroxyphenylacetaldehyde. Dopamine + H2O + Oxygen <=> 3,4-Dihydroxyphenylacetaldehyde + Ammonia + Hydrogen peroxide (R04300, EC 1.4.3.21, 1.4.3.4). Catalysed by monoamine oxidase: rebO; primary-amine oxidase: maoI.
- 3-Methoxytyramine <=> 3-Methoxy-4-hydroxyphenylacetaldehyde. 3-Methoxytyramine + H2O + Oxygen <=> 3-Methoxy-4-hydroxyphenylacetaldehyde + Hydrogen peroxide + Ammonia (R04890, EC 1.4.3.4). Catalysed by monoamine oxidase: rebO.
- 5-Oxoproline <=> L-Glutamate. ATP + 5-Oxoproline + 2 H2O <=> ADP + Orthophosphate + L-Glutamate (R00251, EC 3.5.2.9). Catalysed by 5-oxoprolinase (ATP-hydrolysing): apc3 (S1361_07715); 5-oxoprolinase (ATP-hydrolysing) subunit A: S1361_07825.
- Propanoate <=> Propanoyl-CoA. ATP + Propanoate + CoA <=> ADP + Orthophosphate + Propanoyl-CoA (R00920, EC 6.2.1.13). Catalysed by acetate---CoA ligase (ADP-forming): S1361_17680.
- Propanoate <=> Propanoyl-CoA. ATP + Propanoate + CoA <=> AMP + Diphosphate + Propanoyl-CoA (R00925, EC 6.2.1.1). Catalysed by acetyl-CoA synthetase: acsA2, acsA3.
- Propanoate <=> Propanoyl phosphate. ATP + Propanoate <=> ADP + Propanoyl phosphate (R01353, EC 2.7.2.1). Catalysed by acetate kinase: ackA.
- D-Tagatose 6-phosphate <=> D-Tagatose 1,6-bisphosphate. D-Tagatose 6-phosphate + ATP <=> D-Tagatose 1,6-bisphosphate + ADP (R03236, EC 2.7.1.11). Catalysed by ATP-dependent phosphofructokinase / diphosphate-dependent phosphofructokinase: pfp, pfkA1, pfkA2.
- myo-Inositol 4-phosphate <=> myo-Inositol. myo-Inositol 4-phosphate + H2O <=> myo-Inositol + Orthophosphate (R01186, EC 3.1.3.25). Catalysed by myo-inositol-1(or 4)-monophosphatase: suhB1, suhB3, suhB4.
- Glycerone <=> Glycerone phosphate. Phosphoenolpyruvate + Glycerone <=> Pyruvate + Glycerone phosphate (R01012, EC 2.7.1.121). Catalysed by phosphoenolpyruvate---glycerone phosphotransferase subunit DhaK: dhaK (S1361_03810); phosphoenolpyruvate---glycerone phosphotransferase subunit DhaL: dhaL (S1361_03815); phosphoenolpyruvate---glycerone phosphotransferase subunit DhaM: dhaM (S1361_03820).
- Agmatine <=> N-Carbamoylputrescine. Agmatine + H2O <=> N-Carbamoylputrescine + Ammonia (R01416, EC 3.5.3.12). Catalysed by agmatine deiminase: aguA (S1361_27420).
- 4-Aminobutyraldehyde <=> 4-Aminobutanoate. 4-Aminobutyraldehyde + NADP+ + H2O <=> 4-Aminobutanoate + NADPH + H+ (R01986, EC 1.2.1.3). Catalysed by aldehyde dehydrogenase (NAD+): ald1, alkH, S1361_09435, geoB1, yfmT, aldA.
- 4-Aminobutyraldehyde <=> 4-Aminobutanoate. 4-Aminobutyraldehyde + NAD+ + H2O <=> 4-Aminobutanoate + NADH + H+ (R02549, EC 1.2.1.3). Catalysed by aldehyde dehydrogenase (NAD+): ald1, alkH, S1361_09435, geoB1, yfmT, aldA.
- N-Methylputrescine <=> 1-Methylpyrrolinium. N-Methylputrescine + Oxygen + H+ <=> 1-Methylpyrrolinium + Hydrogen peroxide + Ammonia (R04027, EC 1.4.3.21). Catalysed by primary-amine oxidase: maoI.
- Putrescine <=> N-Acetylputrescine. Acetyl-CoA + Putrescine <=> CoA + N-Acetylputrescine (R01154, EC 2.3.1.57). Catalysed by diamine N-acetyltransferase: bltD (S1361_26395).
- L-Noradrenaline <=> 3,4-Dihydroxymandelaldehyde. L-Noradrenaline + H2O + Oxygen <=> 3,4-Dihydroxymandelaldehyde + Ammonia + Hydrogen peroxide (R02532, EC 1.4.3.4). Catalysed by monoamine oxidase: rebO.
- 3,4-Dihydroxymandelaldehyde <=> L-Adrenaline. L-Adrenaline + H2O + Oxygen <=> 3,4-Dihydroxymandelaldehyde + Methylamine + Hydrogen peroxide (R02919, EC 1.4.3.4). Catalysed by monoamine oxidase: rebO.
- L-Metanephrine <=> 3-Methoxy-4-hydroxyphenylglycolaldehyde. L-Metanephrine + H2O + Oxygen <=> 3-Methoxy-4-hydroxyphenylglycolaldehyde + Hydrogen peroxide + Methylamine (R04894, EC 1.4.3.4). Catalysed by monoamine oxidase: rebO.
- 3,4-Dihydroxymandelaldehyde <=> 3,4-Dihydroxyphenylethyleneglycol. 3,4-Dihydroxyphenylethyleneglycol + NAD+ <=> 3,4-Dihydroxymandelaldehyde + NADH + H+ (R04880, EC 1.1.1.1). Catalysed by S-(hydroxymethyl)glutathione dehydrogenase / alcohol dehydrogenase: S1361_09430, S1361_12735; acetaldehyde dehydrogenase / alcohol dehydrogenase: adhE1; alcohol dehydrogenase, propanol-preferring: S1361_15005, S1361_31895.
- L-Normetanephrine <=> 3-Methoxy-4-hydroxyphenylglycolaldehyde. L-Normetanephrine + H2O + Oxygen <=> 3-Methoxy-4-hydroxyphenylglycolaldehyde + Ammonia + Hydrogen peroxide (R04893, EC 1.4.3.4). Catalysed by monoamine oxidase: rebO.
- Creatinine <=> N-Methylhydantoin. Creatinine + H2O <=> N-Methylhydantoin + Ammonia (R02922, EC 3.5.4.21). Catalysed by cytosine/creatinine deaminase: atzC.
- L-Glutamate 5-semialdehyde <=> L-Glutamate. L-Glutamate 5-semialdehyde + NAD+ + H2O <=> L-Glutamate + NADH + H+ (R00245, EC 1.2.1.88). Catalysed by 1-pyrroline-5-carboxylate dehydrogenase: rocA1.
- Arabinan <=> L-Arabinose. Arabinan + H2O <=> Arabinan + L-Arabinose (R01762, EC 3.2.1.55). Catalysed by alpha-L-arabinofuranosidase: abfA (S1361_13375).
- Lactose <=> alpha-D-Glucose + D-Galactose. Lactose + H2O <=> alpha-D-Glucose + D-Galactose (R01678, EC 3.2.1.23). Catalysed by beta-galactosidase: lacZ (S1361_30770).
- Raffinose <=> Sucrose. Raffinose + H2O <=> D-Galactose + Sucrose (R01103, EC 3.2.1.22). Catalysed by alpha-galactosidase: agaA (S1361_05560), rafA (S1361_33340).
- Raffinose <=> Melibiose. Raffinose + H2O <=> Melibiose + D-Fructose (R02410, EC 3.2.1.26). Catalysed by beta-fructofuranosidase: sacA.
- Melibiose <=> D-Glucose. Melibiose + H2O <=> D-Galactose + D-Glucose (R01101, EC 3.2.1.22). Catalysed by alpha-galactosidase: agaA, rafA.
- Stachyose <=> D-Gal alpha 1->6D-Gal alpha 1->6D-Glucose. Stachyose + H2O <=> D-Gal alpha 1->6D-Gal alpha 1->6D-Glucose + D-Fructose (R03635, EC 3.2.1.26). Catalysed by beta-fructofuranosidase: sacA.
- D-Gal alpha 1->6D-Gal alpha 1->6D-Glucose <=> D-Galactose. D-Gal alpha 1->6D-Gal alpha 1->6D-Glucose + H2O <=> D-Galactose + Melibiose (R05549, EC 3.2.1.22). Catalysed by alpha-galactosidase: agaA, rafA.
- Raffinose <=> Stachyose. Stachyose + H2O <=> Raffinose + D-Galactose (R03634, EC 3.2.1.22). Catalysed by alpha-galactosidase: agaA, rafA.
- sn-Glycerol 3-phosphate <=> Glycerol. sn-Glycerol 3-phosphate + H2O <=> Glycerol + Orthophosphate (R00841, EC 3.1.3.21). Catalysed by glycerol-1-phosphatase: yutF (S1361_09845).
- sn-Glycerol 3-phosphate <=> Glycerone phosphate. sn-Glycerol 3-phosphate + NAD+ <=> Glycerone phosphate + NADH + H+ (R00842, EC 1.1.1.94). Catalysed by glycerol-3-phosphate dehydrogenase (NAD(P)+): gpsA (S1361_27665).
- sn-Glycerol 3-phosphate <=> Glycerone phosphate. sn-Glycerol 3-phosphate + NADP+ <=> Glycerone phosphate + NADPH + H+ (R00844, EC 1.1.1.94). Catalysed by glycerol-3-phosphate dehydrogenase (NAD(P)+): gpsA.
- sn-Glycerol 3-phosphate <=> Glycerol. ATP + Glycerol <=> ADP + sn-Glycerol 3-phosphate (R00847, EC 2.7.1.30). Catalysed by glycerol kinase: glpK1 (S1361_02890), glpK2 (S1361_07705), glpK3 (S1361_09150).
- sn-Glycerol 3-phosphate <=> Glycerone phosphate. sn-Glycerol 3-phosphate + FAD <=> Glycerone phosphate + FADH2 (R00848, EC 1.1.5.3). Catalysed by glycerol-3-phosphate dehydrogenase: glpD1 (S1361_09155), glpD2 (S1361_23815), lhgO2 (S1361_33860), glpD3 (S1361_36385).
- Acylglycerone phosphate <=> O-Alkylglycerone phosphate. Acylglycerone phosphate + Long-chain alcohol <=> O-Alkylglycerone phosphate + Long-chain acid anion (R04311, EC 2.5.1.26). Catalysed by alkyldihydroxyacetonephosphate synthase: S1361_36395.
- N-Acetyl-D-glucosamine 6-phosphate <=> D-Glucosamine 6-phosphate. N-Acetyl-D-glucosamine 6-phosphate + H2O <=> D-Glucosamine 6-phosphate + Acetate (R02059, EC 3.5.1.25). Catalysed by N-acetylglucosamine-6-phosphate deacetylase: nagA (S1361_18270).
- N-Acetyl-D-glucosamine 6-phosphate <=> N-Acetylmuramic acid 6-phosphate. (R)-Lactate + N-Acetyl-D-glucosamine 6-phosphate <=> N-Acetylmuramic acid 6-phosphate + H2O (R08555, EC 4.2.1.126). Catalysed by N-acetylmuramic acid 6-phosphate etherase: murQ (S1361_18180).
- cis-4-Hydroxy-D-proline <=> 1-Pyrroline-4-hydroxy-2-carboxylate. cis-4-Hydroxy-D-proline + Oxygen <=> 1-Pyrroline-4-hydroxy-2-carboxylate + Hydrogen peroxide (R04221, EC 1.4.3.3). Catalysed by D-amino-acid oxidase: S1361_33185.
- Lactosylceramide <=> Globotriaosylceramide. H2O + Globotriaosylceramide <=> D-Galactose + Lactosylceramide (R05961, EC 3.2.1.22). Catalysed by alpha-galactosidase: agaA, rafA.
- Globotriaosylceramide <=> Globoside. H2O + Globoside <=> N-Acetyl-D-galactosamine + Globotriaosylceramide (R05963, EC 3.2.1.52). Catalysed by hexosaminidase: S1361_15245, exo_I, S1361_24255.
- GM3 <=> GM2. GM2 + H2O <=> GM3 + N-Acetyl-D-galactosamine (R06004, EC 3.2.1.52). Catalysed by hexosaminidase: S1361_15245, exo_I, S1361_24255.
- CDP-diacylglycerol <=> Phosphatidylglycerophosphate. CDP-diacylglycerol + sn-Glycerol 3-phosphate <=> CMP + Phosphatidylglycerophosphate (R01801, EC 2.7.8.5). Catalysed by CDP-diacylglycerol---glycerol-3-phosphate 3-phosphatidyltransferase: pgsA3 (S1361_28495).
- CDP-diacylglycerol + Phosphatidylglycerol <=> Cardiolipin. Phosphatidylglycerol + CDP-diacylglycerol <=> Cardiolipin + CMP (R02030, EC 2.7.8.41). Catalysed by cardiolipin synthase (CMP-forming): pgsA1 (S1361_07635).
- D-Glucose 6-phosphate <=> D-Glucose. ATP + D-Glucose <=> ADP + D-Glucose 6-phosphate (R00299, EC 2.7.1.2). Catalysed by glucokinase: nanK, glkA1, glkA2, glkA3.
- D-Glucose 6-phosphate <=> D-Fructose 6-phosphate (R00771, EC 5.3.1.9). Catalysed by glucose-6-phosphate isomerase: pgi1, pgi2.
- D-Glucose 6-phosphate <=> 1D-myo-Inositol 3-phosphate (R07324, EC 5.5.1.4). Catalysed by myo-inositol-1-phosphate synthase: ino1 (S1361_19985).
- D-Ornithine <=> 5-Amino-2-oxopentanoic acid. D-Ornithine + H2O + Oxygen <=> 5-Amino-2-oxopentanoic acid + Ammonia + Hydrogen peroxide (R02457, EC 1.4.3.3). Catalysed by D-amino-acid oxidase: S1361_33185.
- D-Ornithine <=> D-Arginine. D-Arginine + H2O <=> D-Ornithine + Urea (R02458, EC 3.5.3.10). Catalysed by guanidinobutyrase / D-arginase: gbh1 (S1361_15155).
- Lactosylceramide <=> Glucosylceramide. Lactosylceramide + H2O <=> Glucosylceramide + D-Galactose (R03355, EC 3.2.1.23). Catalysed by beta-galactosidase: lacZ.
- Lactosylceramide sulfate <=> Gangliotriaosylceramide-II3 sulfate. Gangliotriaosylceramide-II3 sulfate + H2O <=> Lactosylceramide sulfate + N-Acetyl-D-galactosamine (R12963, EC 3.2.1.52). Catalysed by hexosaminidase: S1361_15245, exo_I, S1361_24255.
- Glutathione <=> Cys-Gly. Glutathione + H2O <=> Cys-Gly + L-Glutamate (R00494, EC 3.4.19.13). Catalysed by gamma-glutamyltranspeptidase / glutathione hydrolase: ggt (S1361_32025), ywrD (S1361_32155).
- Cys-Gly <=> Glycine + L-Cysteine. Cys-Gly + H2O <=> L-Cysteine + Glycine (R00899, EC 3.4.11.1, 3.4.11.2). Catalysed by leucyl aminopeptidase: pepA (S1361_11960); aminopeptidase N: pepN5 (S1361_11090), pepN6 (S1361_14510), pepN7 (S1361_14580).

The pathway described above: Metabolic pathways - Streptomyces cyanogenus
KEGG pathway scyg01100
